EMBL GEMs Proteus mirabilis HI4320: Glycolysis / Gluconeogenesis
Organism: Proteus mirabilis HI4320
15 reactions and 23 genes.
The model file names no subsystems; reactions are grouped by the subsystem or pathway that their identifiers have in BiGG, VMH, KEGG or MetaCyc, so a group may be only a fragment of its pathway.

1. Enolase, EC 4.2.1.11
   D-Glycerate 2-phosphate <-> H2O + Phosphoenolpyruvate  (cytosol)
   Genes: eno [WP_012367511_1]

2. Pyruvate kinase, EC 2.7.1.40
   ADP + H+ + Phosphoenolpyruvate -> ATP + Pyruvate  (cytosol)
   Genes: pyk [WP_004242765_1] or fabF [WP_004247823_1] or pykF [WP_004248168_1]

3. Pyruvate dehydrogenase, EC 2.3.1.12
   CoA + NAD+ + Pyruvate -> Acetyl-CoA + CO2 + NADH  (cytosol)
   Genes: lpdA [WP_004244077_1] and aceE [WP_004244080_1] and aceF [WP_012368226_1]

4. Phosphoenolpyruvate synthase, EC 2.7.9.2
   ATP + H2O + Pyruvate -> AMP + 2 H+ + Phosphoenolpyruvate + Phosphate  (cytosol)
   Genes: ppsA [WP_004243172_1]

5. Phosphoglycerate mutase, EC 5.4.2.12
   D-Glycerate 2-phosphate <-> 3-Phospho-D-glycerate  (cytosol)
   Genes: gpmA [WP_004244443_1] or gpmB [WP_004245229_1] or PMI_RS04155 [WP_004247816_1]

6. Phosphoglycerate kinase, EC 2.7.2.3
   3-Phospho-D-glycerate + ATP <-> 3-Phospho-D-glyceroyl phosphate + ADP  (cytosol)
   Genes: pgk [WP_004247314_1]

7. Glyceraldehyde-3-phosphate dehydrogenase, EC 1.2.1.59
   Glyceraldehyde 3-phosphate + NAD+ + Phosphate <-> 3-Phospho-D-glyceroyl phosphate + H+ + NADH  (cytosol)
   Genes: gapA [WP_004243268_1]

8. Fructose 6-phosphate aldolase, EC 4.1.2
   D-Fructose 6-phosphate <-> Dihydroxyacetone + Glyceraldehyde 3-phosphate  (cytosol)
   Genes: PMI_RS13110 [WP_012368459_1]

9. Fructose-bisphosphate aldolase, EC 4.1.2.13
   D-Fructose 1,6-bisphosphate <-> Dihydroxyacetone phosphate + Glyceraldehyde 3-phosphate  (cytosol)
   Genes: fbaB [WP_004243453_1] or fbaA [WP_004244952_1]

10. Triose-phosphate isomerase, EC 5.3.1.1
   Dihydroxyacetone phosphate <-> Glyceraldehyde 3-phosphate  (cytosol)
   Genes: tpiA [WP_004249716_1]

11. Fructose-bisphosphatase, EC 3.1.3.11
   D-Fructose 1,6-bisphosphate + H2O -> D-Fructose 6-phosphate + Phosphate  (cytosol)
   Genes: glpX [WP_004248255_1] or fbp [WP_012368727_1]

12. Phosphofructokinase, EC 2.7.1.11
   ATP + D-Fructose 6-phosphate -> ADP + D-Fructose 1,6-bisphosphate + H+  (cytosol)
   Genes: pfkA [WP_004246429_1]

13. Glucose-6-phosphate isomerase, EC 5.3.1.9
   D-Glucose 6-phosphate <-> D-Fructose 6-phosphate  (cytosol)
   Genes: pgi [WP_004250104_1]

14. Glucose-6-phosphate phosphatase, EC 3.1.3.9
   D-Glucose 6-phosphate + H2O -> D-Glucose + Phosphate  (cytosol)
   Genes: yidA [WP_004248301_1]

15. Hexokinase (D-glucose:ATP), EC 2.7.1.2
   ATP + D-Glucose -> ADP + D-Glucose 6-phosphate + H+  (cytosol)
   Genes: nagC [WP_012367593_1]

Genes: eno, PMI_RS13110, fbaB, fbaA, glpX, fbp, yidA, gapA, nagC, lpdA, aceE, aceF, pfkA, pgi, pgk, gpmA, gpmB, PMI_RS04155, ppsA, pyk, fabF, pykF, tpiA